Histidine metabolism in an organism or community that the file does not name
Subsystem of Umetamodel (rlr2931/effective-tribble), a genome-scale metabolic model of an organism or community that the file does not name. It holds 6 reactions.
The model file names no subsystems; reactions are grouped by the subsystem or pathway that their identifiers have in BiGG, VMH, KEGG or MetaCyc, so a group may be only a fragment of its pathway.

1. 1 5 phospho D ribosyl ATP diphosphate phospho alpha D ribosyl transferase, EC 2.4.2.17
   PRPP + ATP => H+ + PPi + Phosphoribosyl-ATP  (cytosol)

2. Phosphoribosyl-ATP pyrophosphohydrolase, EC 3.6.1.31
   H2O + Phosphoribosyl-ATP => 2 H+ + Phosphoribosyl-AMP + PPi  (cytosol)

3. 1-(5-phospho-D-ribosyl)-AMP 1,6-hydrolase, EC 3.5.4.19
   Phosphoribosyl-AMP + H2O <=> phosphoribosylformiminoaicar-phosphate  (cytosol)

4. L-Histidinol:NAD+ oxidoreductase, EC 1.1.1.23
   NAD + L-Histidinol <=> H+ + NADH + L-Histidinal  (cytosol)

5. L-Histidinal:NAD+ oxidoreductase, EC 1.1.1.23
   L-Histidinal + H2O + NAD => 2 H+ + NADH + L-Histidine  (cytosol)

6. Imidazole acetaldehyde:NAD+ oxidoreductase, EC 1.2.1.3
   H2O + Imidazole acetaldehyde + NAD => 2 H+ + 4-Imidazoleacetate + NADH  (cytosol)